# Cardiolipin Biosynthesis CL(10:0/10:0/16:0/28:0) (SMP0002759, PW003557)

Organism: Saccharomyces cerevisiae
Category: Metabolic

## Description
The biosynthesis of cardiolipin (CL) begins in the endoplasmic reticulum. Glycerone phosphate interacts with an NADPH resulting in the release of NADP and glycerol 3-phosphate. Glycerol 3-phosphate reacts with glycerol-3-phosphate O-acyltransferase resulting in the release of 1-acyl-sn-glycerol 3-phosphate (lysophosphatidic acid or LysoPA). The resulting compound reacts with an acyl-CoA via lysophosphatidate acyltransferase, resulting in the release of a phosphatidic acid (PA or 1,2-diacyl-sn-glycerol 3-phosphate). Phosphatidic acid is transported to the mitochondrial outer membrane. Once in, it gets transported into the mitochondrial inner membrane. The phosphatidic acid reacts with cytidine triphosphate through a phosphatidate cytidyltransferase resulting in the release of a CDP-diacylglycerol (CDP-DG). The resulting compound reacts with a glycerol 3-phosphate through a CDP-diacylglycerol-glycerol-3-phosphate 3-phosphatidyltransferase resulting in the release of cytidine monophosphate and phosphatidylglycerophosphate (PGP). PGP reacts with phosphatidylglycerophosphatase GEP4 resulting in the release of phosphatidylglycerol (PG). PG reacts with a CDP-DG through a cardiolipin synthase resulting in the release of CL and cytidine monophosphate. Cardiolipin remodelling begins with the removal of an acyl chain to form 1-monolysocardiolipin (1-MLCL) via the lipase Cld1p. This is followed by the enzyme Taz1p transferring an acyl chain from a phospholipid (e.g. phosphatidylcholine) to reform cardiolipin.

## Proteins
Glycerol-3-phosphate O-acyltransferase 2 (GPT2, P36148); Glycerol-3-phosphate O-acyltransferase 1 (SCT1, P32784); acyl-CoA:lyso-phospholipid acyltransferase (ALE1, Q08548); Probable 1-acyl-sn-glycerol-3-phosphate acyltransferase (SLC1, P33333); Lipase 4 (TGL4, P36165); Lysophosphatidic acid:oleoyl-CoA acyltransferase 1 (LOA1, Q06508); Lipase 5 (TGL5, Q12043); CDP-diacylglycerol--glycerol-3-phosphate 3-phosphatidyltransferase (PGS1, P25578); Phosphatidate cytidylyltransferase, mitochondrial (TAM41, P53230); Phosphatidylglycerophosphatase GEP4, mitochondrial (GEP4, P38812); Protein UPS1, mitochondrial (UPS1, Q05776); Mitochondrial distribution and morphology protein 34 (MDM34, P53083); Phosphatidate cytidylyltransferase (CDS1, P38221); Mitochondrial distribution and morphology protein 35 (MDM35, O60200); Maintenance of mitochondrial morphology protein 1 (MMM1, P41800); Mitochondrial distribution and morphology protein 10 (MDM10, P18409); Mitochondrial distribution and morphology protein 12 (MDM12, Q92328); Cardiolipin synthase (CMP-forming) (CRD1, Q07560); lipase Cldp1 (CENPK1137D_3078, N1P9W4); transacylase Taz1p (CENPK1137D_1833, N1NWI7)

## Metabolites
(2E)-Hexadecenoyl-CoA; 1-MLCL(0:0/10:0/16:0/28:0); 1-palmitoylglycerol 3-phosphate; 2-MLCL(10:0/16:0/28:0/0:0); CDP-DG(10:0/10:0); CDP-DG(16:0/28:0); CL(10:0/10:0/16:0/28:0); Coenzyme A; Cytidine monophosphate; Cytidine triphosphate; Glycerol 3-phosphate; Glycerone phosphate; Hydrogen Ion; NADP; NADPH; PA(10:0/10:0); PG(10:0/10:0); PGP(10:0/10:0); Palmityl-CoA; Phosphate; Pyrophosphate; Water

## Steps
1. Hydrogen Ion + Glycerone phosphate + NADPH => NADP + Glycerol 3-phosphate
2. (2E)-Hexadecenoyl-CoA + Glycerol 3-phosphate => Coenzyme A + 1-palmitoylglycerol 3-phosphate; catalysed by Glycerol-3-phosphate O-acyltransferase (GPT2, SCT1)
3. Palmityl-CoA + 1-palmitoylglycerol 3-phosphate => Coenzyme A + PA(10:0/10:0); catalysed by oleoyl-CoA: lysophosphatidate acyltransferase (LOA1, ALE1, TGL4, SLC1, TGL5)
4. Transport: PA(10:0/10:0) [Mitochondrial Outer Membrane] => PA(10:0/10:0) [Inner Membrane]; transporter: Ups1/Mdm35p heterodimer (UPS1, MDM35)
5. Transport: PA(10:0/10:0) [Endoplasmic Reticulum] => PA(10:0/10:0) [Mitochondrial Outer Membrane]; transporter: ERMES COMPLEX (MMM1, MDM12, MDM10, MDM34)
6. Cytidine triphosphate + Hydrogen Ion + PA(10:0/10:0) => CDP-DG(10:0/10:0) + Pyrophosphate; catalysed by Phosphatidate cytidylyltransferase (CDS1, TAM41); EC 2.7.7.41
7. CDP-DG(10:0/10:0) + Glycerol 3-phosphate => Cytidine monophosphate + PGP(10:0/10:0) + Hydrogen Ion; catalysed by CDP-diacylglycerol--glycerol-3-phosphate 3-phosphatidyltransferase (PGS1); EC 2.7.8.5
8. PGP(10:0/10:0) + Water => PG(10:0/10:0) + Phosphate; catalysed by Phosphatidylglycerophosphatase GEP4, mitochondrial (GEP4); EC 3.1.3.27
9. PG(10:0/10:0) + CDP-DG(16:0/28:0) => Cytidine monophosphate + Hydrogen Ion + CL(10:0/10:0/16:0/28:0); catalysed by Cardiolipin synthase (CMP-forming) (CRD1); EC 2.7.8.41
10. CL(10:0/10:0/16:0/28:0) => CL(10:0/10:0/16:0/28:0) (the change is not specified)
11. CL(10:0/10:0/16:0/28:0) => 1-MLCL(0:0/10:0/16:0/28:0); catalysed by lipase Cldp1 (CENPK1137D_3078)
12. 1-MLCL(0:0/10:0/16:0/28:0) => 2-MLCL(10:0/16:0/28:0/0:0)
13. 2-MLCL(10:0/16:0/28:0/0:0) => 2-MLCL(10:0/16:0/28:0/0:0) (the change is not specified)
14. 2-MLCL(10:0/16:0/28:0/0:0) => CL(10:0/10:0/16:0/28:0); catalysed by transacylase Taz1p (CENPK1137D_1833)